One subsystem of 176279.9 (emmamglass/PATHGENN), a genome-scale metabolic model of Staphylococcus epidermidis RP62A: 3 reactions and 4 genes.
The model file names no subsystems; reactions are grouped by the subsystem or pathway that their identifiers have in BiGG, VMH, KEGG or MetaCyc, so a group may be only a fragment of its pathway.
The model names genes by KEGG entries, such as metz:METMT2_0819. These are probably homologs, not this organism's own genes.

- UDP-MurNAc + ATP + L-Alanine => UDP-N-acetylmuramoyl-L-alanine + ADP + Phosphate + H+ in the cytosol. UDP-N-acetylmuramate:L-alanine ligase (ADP-forming) (EC 6.3.2.8), encoded by metz:METMT2_0819 or ser:SERP1300.
- UDP-N-acetylmuramoyl-L-alanine + ATP + D-Glutamate => UDP-N-acetylmuramoyl-L-alanyl-D-glutamate + ADP + Phosphate + H+ in the cytosol. UDP-N-acetylmuramoyl-L-alanine:D-glutamate ligase(ADP-forming) (EC 6.3.2.9), encoded by ser:SERP0748.
- L-Glutamate <=> D-Glutamate in the cytosol. Glutamate Racemase (EC 5.1.1.3), encoded by ser:SERP0733.

Subsystem: D-Glutamine and D-glutamate metabolism